Path2Models BMID000000140917: Benzoate degradation
Organism: Thermococcus onnurineus (strain NA1)
2 reactions and 2 genes.
The model assigns no subsystems; reactions are grouped by the KEGG pathway of their KEGG reaction, so a group may be only a fragment of its pathway. Arrows are two-way because the pipeline did not curate directions.

- CoA + acetoacetyl-CoA(4-) <=> 2 acetyl-CoA(4-) in the intracellular. Acetyl-CoA:acetyl-CoA C-acetyltransferase (EC 2.3.1.16, 2.3.1.9), encoded by TON_RS06585.
- H(+) + 2-(carboxylatomethyl)-5-oxo-2,5-dihydro-2-furoate(2-) <=> CO(2) + 5-oxo-4,5-dihydro-2-furylacetate in the intracellular. 4-Carboxymuconolactone carboxy-lyase (EC 4.1.1.44), encoded by MetaCyc_GC7X_1518_MONOMER.

Genes: TON_RS06585, MetaCyc_GC7X_1518_MONOMER